SRR9220252.asm1 (Gibbons-Lab/2021_microbiome_course_data): Tyrosine, Tryptophan, and Phenylalanine Metabolism
Organism: an organism or community that the file does not name
22 reactions and 24 genes.
The model file names no subsystems; reactions are grouped by the subsystem or pathway that their identifiers have in BiGG, VMH, KEGG or MetaCyc, so a group may be only a fragment of its pathway.

reaction | equation | compartment | EC | gene rule | PMID
3-deoxy-D-arabino-heptulosonate 7-phosphate synthetase | D-Erythrose 4-phosphate + H2O + Phosphoenolpyruvate → 2-Dehydro-3-deoxy-D-arabino-heptonate 7-phosphate + Phosphate | cytosol | 2.5.1.54 | k141_6_12 or k141_6_13 | -
3-dehydroquinate synthase | 2-Dehydro-3-deoxy-D-arabino-heptonate 7-phosphate → 3-Dehydroquinate + Phosphate | cytosol | 4.2.3.4 | k141_51_33 | -
3-dehydroquinate dehydratase, irreversible | 3-Dehydroquinate → 3-Dehydroshikimate + H2O | cytosol | 4.2.1.10 | k141_45_11 or k141_51_32 or k141_51_33 | -
Shikimate dehydrogenase | 3-Dehydroshikimate + H+ + NADPH ⇌ NADP+ + Shikimate | cytosol | 1.1.1.25, 1.1.1.282 | k141_22_56 or k141_51_33 | -
Shikimate kinase | ATP + Shikimate → ADP + H+ + Shikimate 5-phosphate | cytosol | 2.7.1.71 | k141_51_33 | -
3-phosphoshikimate 1-carboxyvinyltransferase | Phosphoenolpyruvate + Shikimate 5-phosphate ⇌ 5-O-(1-Carboxyvinyl)-3-phosphoshikimate + Phosphate | cytosol | 2.5.1.19 | k141_30_5 or k141_51_33 | -
Chorismate synthase | 5-O-(1-Carboxyvinyl)-3-phosphoshikimate → Chorismate + Phosphate | cytosol | 4.2.3.5 | k141_51_34 | -
Anthranilate synthase | Chorismate + L-Glutamine → Anthranilate + L-Glutamate + H+ + Pyruvate | cytosol | 4.1.3.27 | k141_32_21 or k141_5_15 or (k141_15_38 and k141_5_15) or (k141_32_21 and k141_5_15) | -
Anthranilate phosphoribosyltransferase | Anthranilate + 5-Phospho-alpha-D-ribose 1-diphosphate → Diphosphate + N-(5-Phospho-D-ribosyl)anthranilate | cytosol | 2.4.2.18 | k141_15_38 or k141_32_21 or k141_5_15 | -
Phosphoribosylanthranilate isomerase (irreversible) | N-(5-Phospho-D-ribosyl)anthranilate → 1-(2-Carboxyphenylamino)-1-deoxy-D-ribulose 5-phosphate | cytosol | 5.3.1.24 | k141_37_42 | -
Indole-3-glycerol-phosphate synthase | 1-(2-Carboxyphenylamino)-1-deoxy-D-ribulose 5-phosphate + H+ → C'-(3-Indolyl)-glycerol 3-phosphate + CO2 + H2O | cytosol | 4.1.1.48 | k141_32_21 or k141_69_17 | -
Tryptophan synthase (indoleglycerol phosphate) | C'-(3-Indolyl)-glycerol 3-phosphate + L-Serine → Glyceraldehyde 3-phosphate + H2O + L-Tryptophan | cytosol | 4.2.1.20 | k141_69_16 or k141_69_17 or (k141_69_16 and k141_69_17) | -
Tryptophan synthase (indoleglycerol phosphate) | C'-(3-Indolyl)-glycerol 3-phosphate → Glyceraldehyde 3-phosphate + Indole | cytosol | 4.1.2.8, 4.2.1.20 | k141_69_16 or k141_69_17 or (k141_69_16 and k141_69_17) | -
Tryptophan synthase (indole) | Indole + L-Serine → H2O + L-Tryptophan | cytosol | 4.2.1.122, 4.2.1.20 | k141_69_17 or (k141_69_16 and k141_69_17) | -
Phenylalanine transaminase | 2-Oxoglutarate + L-Phenylalanine ⇌ L-Glutamate + Phenylpyruvate | cytosol | 2.6.1.1, 2.6.1.5, 2.6.1.57, 2.6.1.9 | k141_11_21 or k141_17_4 or k141_22_48 or k141_45_47 or k141_74_150 or k141_78_5 | -
Tyrosine transaminase | 2-Oxoglutarate + L-Tyrosine ⇌ 3-(4-Hydroxyphenyl)pyruvate + L-Glutamate | cytosol | 2.6.1.1, 2.6.1.5, 2.6.1.57, 2.6.1.9 | k141_11_21 or k141_17_4 or k141_22_48 or k141_45_47 or k141_78_5 | -
Tyrosine transaminase  irreversible | 3-(4-Hydroxyphenyl)pyruvate + L-Glutamate → 2-Oxoglutarate + L-Tyrosine | cytosol | 2.6.1.1, 2.6.1.5, 2.6.1.57, 2.6.1.9 | k141_45_47 or k141_74_150 | -
Chorismate mutase | Chorismate → Prephenate | cytosol | 5.4.99.5 | k141_48_23 | -
Prephenate dehydrogenase | NAD+ + Prephenate → 3-(4-Hydroxyphenyl)pyruvate + CO2 + NADH | cytosol | 1.3.1.12 | k141_28_5 or k141_48_23 | -
Prephenate dehydratase | H+ + Prephenate → CO2 + H2O + Phenylpyruvate | cytosol | 4.2.1.51, 4.2.1.91 | k141_28_6 | -
Indole 3 pyruvate decarboxylase | H+ + Indolepyruvate ⇌ CO2 + Indole 3 acetaldehyde | cytosol | 4.1.1.43, 4.1.1.74 | - | -
Aldehyde dehydrogenase  indole 3 acetaldehyde  NADP | H2O + Indole 3 acetaldehyde + NADP+ → 2 H+ + Indole 3 acetate + NADPH | cytosol | 1.2.1.5 | k141_74_131 | -